gluconeogenesis III in an organism or community that the file does not name
Subsystem of Fluoroquinolone-degrading microbial community (Dengtongchu/Community_gsmm), a genome-scale metabolic model of an organism or community that the file does not name. It holds 3 reactions and 5 genes.
The model file names no subsystems; reactions are grouped by the subsystem or pathway that their identifiers have in BiGG, VMH, KEGG or MetaCyc, so a group may be only a fragment of its pathway.

1. Glucose-6-phosphate phosphatase (G6PP_Nitrospira_sp__isolate_NOB03), EC 3.1.3.58, 3.1.3.9
   D-Glucose 6-phosphate + H2O => D-Glucose + Phosphate  (cytosol)
   Genes: G_MEX5218447_1 [MEX5218447_1_Nitrospira_sp__isolate_NOB03] or G_MEX5218773_1 [MEX5218773_1_Nitrospira_sp__isolate_NOB03] or G_MEX5218891_1 [MEX5218891_1_Nitrospira_sp__isolate_NOB03]

2. Glucose-6-phosphate phosphatase (G6PP_Nitrospiraceae_bacterium_isolate_NOB01), EC 3.1.3.58, 3.1.3.9
   D-Glucose 6-phosphate + H2O => D-Glucose + Phosphate  (cytosol)
   Genes: G_MEX5214561_1 [MEX5214561_1_Nitrospiraceae_bacterium_isolate_NOB01]

3. Glucose-6-phosphate phosphatase (G6PP_Nitrospiraceae_bacterium_isolate_NOB02), EC 3.1.3.58, 3.1.3.9
   D-Glucose 6-phosphate + H2O => D-Glucose + Phosphate  (cytosol)
   Genes: G_MEX5282161_1 [MEX5282161_1_Nitrospiraceae_bacterium_isolate_NOB02]

Genes: G_MEX5218447_1, G_MEX5218773_1, G_MEX5218891_1, G_MEX5214561_1, G_MEX5282161_1